procollagen hydroxylation and glycosylation in Ectocarpus
Subsystem of phaeogem Ectocarpus sp6 SP, a genome-scale metabolic model of Ectocarpus. It holds 5 reactions and 23 genes.

1. collagen proline hydroxylase
   a [procollagen]-L-proline + 2-oxoglutarate + dioxygen → a [procollagen] trans 4-hyroxy-L-proline + succinate + CO2  (cytosol)
   Genes: (Ecto_sp6_S_contig21_6615_1) or (Ecto_sp6_S_contig71_16298_1) or (Ecto_sp6_S_contig7_16106_1) or (Ecto_sp6_S_contig49_13011_1) or (Ecto_sp6_S_contig31_9385_1) or (Ecto_sp6_S_contig45_12515_1) or (Ecto_sp6_S_contig86_17727_1) or (Ecto_sp6_S_contig21_6615_1 and Ecto_sp6_S_contig66_15537_1) or (Ecto_sp6_S_contig85_17648_1) or (Ecto_sp6_S_contig51_13548_1) or (Ecto_sp6_S_contig66_15537_1) or (Ecto_sp6_S_contig33_9939_1) or (Ecto_sp6_S_contig85_17648_1 and Ecto_sp6_S_contig86_17727_1) or (Ecto_sp6_S_contig6_14538_1) or (Ecto_sp6_S_contig203_6390_1)

2. L-lysine-[procollagen],2-oxoglutarate:oxygen oxidoreductase (5-hydroxylating)
   a [procollagen]-L-lysine + dioxygen + 2-oxoglutarate → a [procollagen]-(5R)-5-hydroxy-L-lysine + CO2 + succinate  (cytosol)
   Genes: (Ecto_sp6_S_contig33_9927_1) or (Ecto_sp6_S_contig55_14122_1) or (Ecto_sp6_S_contig21_6554_1)

3. UDP galactose-collagen galactosyltransferase
   UDP-α-D-galactose + a [procollagen]-(5R)-5-hydroxy-L-lysine → a [procollagen]-(5R)-5-O-(β-D-galactosyloxy)-L-lysine + H+ + UDP  (cytosol)
   Genes: (Ecto_sp6_S_contig21_6554_1) or (Ecto_sp6_S_contig110_1488_1) or (Ecto_sp6_S_contig110_1487_1) or (Ecto_sp6_S_contig110_1488_1 and Ecto_sp6_S_contig110_1487_1) or (Ecto_sp6_S_contig299_8755_1 and Ecto_sp6_S_contig5_13126_1)

4. UDP-glucose-collagenglucosyltransferase
   UDP-α-D-glucose + a [procollagen]-(5R)-5-O-(β-D-galactosyloxy)-L-lysine → a [procollagen]-(5R)-5-O-[α-D-glucosyl-(1→2)-β-D-galactosyl]-5-hydroxy-L-lysine + UDP + H+  (cytosol)
   Genes: Ecto_sp6_S_contig21_6554_1

5. 2-O-alpha-D-glucopyranosyl-5-O-alpha-D-galactopyranosylhydroxy-L-lysine glucohydrolase
   a [procollagen]-(5R)-5-O-[α-D-glucosyl-(1→2)-β-D-galactosyl]-5-hydroxy-L-lysine + H2O → a [procollagen]-(5R)-5-O-(β-D-galactosyloxy)-L-lysine + D-glucopyranose  (cytosol)
   Genes: (Ecto_sp6_S_contig7_15894_1) or (Ecto_sp6_S_contig143_3772_1 and Ecto_sp6_S_contig143_3771_1)

Genes: Ecto_sp6_S_contig21_6615_1, Ecto_sp6_S_contig71_16298_1, Ecto_sp6_S_contig7_16106_1, Ecto_sp6_S_contig49_13011_1, Ecto_sp6_S_contig31_9385_1, Ecto_sp6_S_contig45_12515_1, Ecto_sp6_S_contig86_17727_1, Ecto_sp6_S_contig66_15537_1, Ecto_sp6_S_contig85_17648_1, Ecto_sp6_S_contig51_13548_1, Ecto_sp6_S_contig33_9939_1, Ecto_sp6_S_contig6_14538_1, Ecto_sp6_S_contig203_6390_1, Ecto_sp6_S_contig7_15894_1, Ecto_sp6_S_contig143_3772_1, Ecto_sp6_S_contig143_3771_1, Ecto_sp6_S_contig21_6554_1, Ecto_sp6_S_contig110_1488_1, Ecto_sp6_S_contig110_1487_1, Ecto_sp6_S_contig299_8755_1, Ecto_sp6_S_contig5_13126_1, Ecto_sp6_S_contig33_9927_1, Ecto_sp6_S_contig55_14122_1